One subsystem of L_lactis_NZ9000 (DriesClose/Validation-PaRMMoSaHN), a genome-scale metabolic model of an organism or community that the file does not name: 8 reactions and 2 genes.

1. sn-Glycerol-3-phosphate:NAD+ 2-oxidoreductase, EC 1.1.1.8
   H+ + NADH + Glycerone-phosphate => NAD + Glycerol-3-phosphate  (cytosol)
   Genes: KDHFCO_05840

2. glycerol-3-phosphate dehydrogenase (menaquinone 7), EC 1.1.5.3
   Glycerol-3-phosphate + Menaquinone 7 => Glycerone-phosphate + mql7  (cytosol)
   Genes: KDHFCO_05760

3. sn-glycerol 3-phosphate:ubiquinone-8 oxidoreductase, EC 1.1.5.3
   Glycerol-3-phosphate + Ubiquinone-8 => Glycerone-phosphate + Ubiquinol-8  (cytosol)
   Genes: KDHFCO_05760

4. glycerol-3-phosphate dehydrogenase (menaquinone-8), EC 1.1.5.3
   Glycerol-3-phosphate + Menaquinone 8 => Glycerone-phosphate + Menaquinol 8  (cytosol)
   Genes: KDHFCO_05760

5. anaerobic glycerol-3-phosphate dehydrogenase, EC 1.1.5.3
   Glycerol-3-phosphate + 2-Demethylmenaquinone 8 => Glycerone-phosphate + 2-Demethylmenaquinol 8  (cytosol)
   Genes: KDHFCO_05760

6. glycerol-3-phosphate dehydrogenase (methylmenaquinone 7), EC 1.1.5.3
   Glycerol-3-phosphate + methylmenaquinone 7 => Glycerone-phosphate + methymenaquinol 7  (cytosol)
   Genes: KDHFCO_05760

7. sn-glycerol 3-phosphate:ubiquinone oxidoreductase, EC 1.1.5.3
   Glycerol-3-phosphate + Q => Glycerone-phosphate + QH2  (cytosol)
   Genes: KDHFCO_05760

8. sn-glycerol 3-phosphate:quinone oxidoreductase, EC 1.1.5.3
   Glycerol-3-phosphate + Chinone => Glycerone-phosphate + Quinol  (cytosol)
   Genes: KDHFCO_05760

Genes: KDHFCO_05840, KDHFCO_05760

Subsystem: glycerol-3-phosphate shuttle